Organism: Saccharomyces cerevisiae S288C
Source: YMDB

## Reactions of these enzymes among the pathway's metabolites
1. PA(10:0/14:1(11Z)) + Hydrogen Ion + Cytidine triphosphate => Pyrophosphate + CDP-DG(10:0/14:1(11Z)); enzyme: Phosphatidate cytidylyltransferase (CDS1), Phosphatidate cytidylyltransferase, mitochondrial (TAM41)
2. CDP-DG(10:0/14:1(11Z)) + Glycerol 3-phosphate => PGP(16:0/16:0) + Hydrogen Ion + Cytidine monophosphate; enzyme: CDP-diacylglycerol--glycerol-3-phosphate 3-phosphatidyltransferase (PGS1)
3. PGP(16:0/16:0) + water => phosphate + PG(16:0/16:0); enzyme: Phosphatidylglycerophosphatase GEP4, mitochondrial (GEP4)
4. PG(16:0/16:0) + CDP-DG(16:0/24:0) => Cytidine monophosphate + Hydrogen Ion + CL(10:0/14:1(11Z)/16:0/24:0); enzyme: Cardiolipin synthase (CRD1)
5. CL(10:0/14:1(11Z)/16:0/24:0) => 1-MLCL(0:0/16:0/16:0/16:0); enzyme: Cld1p (N1P9W4)
6. 2-MLCL(16:0/16:0/16:0/0:0) => CL(10:0/14:1(11Z)/16:0/24:0); enzyme: Taz1p (N1NWI7)

## Proteins
Probable 1-acyl-sn-glycerol-3-phosphate acyltransferase (SLC1, YDL052C, P33333); Glycerol-3-phosphate O-acyltransferase 1 (GPT1, YBL011W, P32784); Glycerol-3-phosphate O-acyltransferase 2 (GPT2, YKR067W, P36148); Lysophospholipid acyltransferase (ALE1, YOR175C, Q08548); CDP-diacylglycerol--glycerol-3-phosphate 3-phosphatidyltransferase (PGS1, YCL004W, P25578); Phosphatidate cytidylyltransferase (CDS1, YBR029C, P38221); Cardiolipin synthase (CRD1, YDL142C, Q07560); Lipase 5 (TGL5, YOR081C, Q12043); Lipase 4 (TGL4, YKR089C, P36165); Phosphatidylglycerophosphatase GEP4, mitochondrial (GEP4, YHR100C, P38812); Taz1p (N1NWI7); Cld1p (N1P9W4); Mitochondrial distribution and morphology protein 35 (MDM35, YKL053C-A, O60200); Mitochondrial distribution and morphology protein 10 (MDM10, YAL010C, P18409); Maintenance of mitochondrial morphology protein 1 (MMM1, YLL006W, P41800); Mitochondrial distribution and morphology protein 34 (MDM34, YGL219C, P53083); Phosphatidate cytidylyltransferase, mitochondrial (TAM41, YGR046W, P53230); Protein UPS1, mitochondrial (UPS1, YLR193C, Q05776); Lysophosphatidic acid:oleoyl-CoA acyltransferase 1 (LOA1, YPR139C, Q06508); Mitochondrial distribution and morphology protein 12 (MDM12, YOL009C, Q92328)

## Metabolites
Coenzyme A; Glycerol 3-phosphate; Pyrophosphate; LPA(16:0/0:0); Cytidine triphosphate; Palmityl-CoA; Dihydroxyacetone phosphate; Cytidine monophosphate; NADPH; NADP; hexadec-2-enoyl-CoA; palmitoyl-CoA; hydron; water; phosphate; PA(16:0/16:1(9Z)); CL(10:0/14:1(11Z)/16:0/24:0); 1-MLCL(0:0/16:0/16:0/16:0); 2-MLCL(16:0/16:0/16:0/0:0); CDP-DG(10:0/14:1(11Z)); CDP-DG(16:0/24:0); PA(10:0/14:1(11Z)); PGP(16:0/16:0); PG(16:0/16:0); Glycerone phosphate

Pathway: Cardiolipin Biosynthesis CL(10:0/14:1(11Z)/16:0/24:0) (PW004330)